Bacteroides sp. 3_1_33FAA (cgj-tang/MAMBO_MCMC_run): Biotin metabolism
Organism: Bacteroides sp.
11 reactions and 5 genes.
The model file names no subsystems; reactions are grouped by the subsystem or pathway that their identifiers have in BiGG, VMH, KEGG or MetaCyc, so a group may be only a fragment of its pathway.

1. biotin-[acetyl-CoA-carboxylase] ligase, irreversible (BACCLi), EC 6.2.1.11, 6.3.4.9, 6.3.4.10, 6.3.4.11, 6.3.4.15
   Biotinyl-5'-AMP + Diphosphate -> ATP + Biotin + proton  (cytosol)
   Genes: 0000000.0.peg.3931

2. biotin-carboxyl-carrier-protein:carbon-dioxide ligase (ADP-forming) (BTNCLi)
   Holocarboxylase (biotin covalent bound to Lys residue of apoC) + ATP + Bicarbonate -> ADP + Carboxybiotin-carboxyl-carrier protein + proton + hydrogenphosphate  (cytosol)
   Genes: 0000000.0.peg.3931 and 0000000.0.peg.4469 and 0000000.0.peg.4470

3. Malonyl-CoA condensation catalyzed by FabH (MALCOACD)
   proton + Malonyl-[acyl-carrier protein] + Malonyl-CoA methyl ester -> 3-ketoglutaryl-ACP methyl ester + carbon dioxide + Coenzyme A  (cytosol)
   Genes: 457391.3.peg.225

4. 3-ketoacyl-ACP-reductase (FabG) (3OAACPR1)
   3-ketoglutaryl-ACP methyl ester + proton + Nicotinamide adenine dinucleotide phosphate - reduced -> 3-hydroxyglutaryl-ACP methyl ester + Nicotinamide adenine dinucleotide phosphate  (cytosol)
   Genes: 457391.3.peg.225

5. 3-hydroxyacyl-ACP-dehydratase (FabZ) (3HACPR1)
   3-hydroxyglutaryl-ACP methyl ester -> Enoylglutaryl-ACP methyl ester + Water  (cytosol)
   Genes: 457391.3.peg.225

6. Enoyl-ACP-reductase (FabI) (EACPR1)
   Enoylglutaryl-ACP methyl ester + proton + Nicotinamide adenine dinucleotide phosphate - reduced -> Glutaryl-ACP methyl ester + Nicotinamide adenine dinucleotide phosphate  (cytosol)
   Genes: 457391.3.peg.225

7. Glutaryl-ACP condensation catalyzed by FabB or FabF (GACPCD)
   Glutaryl-ACP methyl ester + proton + Malonyl-[acyl-carrier protein] -> 3-ketopimeloyl-ACP methyl ester + acyl carrier protein + carbon dioxide  (cytosol)
   Genes: 457391.3.peg.225

8. 3-ketoacyl-ACP-reductase (FabG) (3OAACPR2)
   3-ketopimeloyl-ACP methyl ester + proton + Nicotinamide adenine dinucleotide phosphate - reduced -> 3-hydroxypimeloyl-ACP methyl ester + Nicotinamide adenine dinucleotide phosphate  (cytosol)
   Genes: 457391.3.peg.225

9. 3-hydroxyacyl-ACP-dehydratase (FabZ) (3HACPR2)
   3-hydroxypimeloyl-ACP methyl ester -> Enoylpimeloyl-ACP methyl ester + Water  (cytosol)
   Genes: 457391.3.peg.225

10. Enoyl-ACP-reductase (FabI) (EACPR2)
   Enoylpimeloyl-ACP methyl ester + proton + Nicotinamide adenine dinucleotide phosphate - reduced -> Nicotinamide adenine dinucleotide phosphate + Pimeloyl-ACP methyl ester  (cytosol)
   Genes: 457391.3.peg.225

11. Cleavage of ester from pimeloyl-ACP methyl ester (BioH) (PMACPME), EC 3.1.1.85
   Water + Pimeloyl-ACP methyl ester -> proton + methanol + Pimeloyl-ACP  (cytosol)
   Genes: 457391.3.peg.226